Glutathione metabolism in Escherichia coli E110019
Subsystem of AGORA2 Escherichia coli E110019, a genome-scale metabolic model of Escherichia coli E110019, version 2.01. It holds 12 reactions and 23 genes.

1. Alanyl Aminopeptidase (Cys-Gly) (AMPTASECG), EC 3.4.11.1, 3.4.11.2, 3.4.11.23, 3.4.13.-, 3.4.13.18
   L-cysteinylglycine + H2O => L-cysteine + Glycine  (cytosol)
   Genes: (WP_001018194.1 or ECE110019_RS03535) or ECE110019_RS15585 or ECE110019_RS15345 or ECE110019_RS26170 or ECE110019_RS09730 or ECE110019_RS13135 or ECE110019_RS07860 or (ECE110019_RS13135 or ECE110019_RS17360)

2. Gamma-Glutamylcysteine Synthetase (GLUCYS), EC 6.3.2.2
   ATP + L-cysteine + L-glutamate => ADP + gamma-L-Glutamyl-L-cysteine + H+ + phosphate  (cytosol)
   Genes: WP_000611802.1 or WP_001130618.1 or ECE110019_RS22265

3. Glutathione Synthetase (GTHS), EC 6.3.2.3
   ATP + gamma-L-Glutamyl-L-cysteine + Glycine => ADP + Reduced glutathione + H+ + phosphate  (cytosol)
   Genes: WP_000593273.1 or ECE110019_RS03115

4. Glutathione: 15-HPETE oxidoreductase (GOR)
   15(S)-HPETE(1-) + 2 Reduced glutathione <=> Oxidized glutathione + H2O + (15S)-15-Hydroxy-5,8,11-cis-13-trans-eicosatetraenoate  (cytosol)
   Genes: ECE110019_RS11095 or WP_001154187.1

5. glutathione disulfide reductase (GTHRD), EC 1.8.1.7
   2 Reduced glutathione + NADP+ <=> Oxidized glutathione + H+ + NADPH  (cytosol)
   Genes: WP_000160808.1 or ECE110019_RS08370

6. Glutathione Peroxidase (GTHP), EC 1.11.1.9
   2 Reduced glutathione + Hydrogen peroxide => Oxidized glutathione + 2 H2O  (cytosol)
   Genes: (ECE110019_RS11095 or WP_001154187.1) or (ECE110019_RS11095 or WP_001154187.1)

7. Glutathione:poly(4-glutamyl-cysteinyl)glycine 4-glutamylcysteinyltransferase (PGCGGCT)
   (gamma-Glutamylcysteine)n-glycine + Reduced glutathione <=> [Glu(-Cys)]n+1-Gly + Glycine  (cytosol)
   Genes: WP_000595113.1

8. 5-Oxoproline Amidohydrolase (ATP-Hydrolysing) (Ir) (OPAHir), EC 3.5.2.9
   5-oxoprolinate + ATP + 2 H2O => ADP + L-glutamate + H+ + phosphate  (cytosol)
   Genes: ECE110019_RS03170 or WP_000105559.1

9. (5-Glutamyl)-peptide:amino-acid 5-glutamyltransferase (5GLUP5T1), EC 2.3.2.2
   L-3-Cyanoalanine + L-glutamate + H+ <=> gamma-Glutamyl-beta-cyanoalanine + H2O  (cytosol)
   Genes: ECE110019_RS10335

10. (5-Glutamyl)-peptide:amino-acid 5-glutamyltransferase (5GLUP5T2), EC 2.3.2.2
   L-3-Cyanoalanine + L-glutamate + 2 H+ => gamma-Glutamyl-3-aminopropiononitrile + CO2 + H2O  (cytosol)
   Genes: ECE110019_RS10335

11. Gamma-glutamyltransferase (GGTA), EC 2.3.2.2
   L-cysteinylglycine + L-glutamate => Reduced glutathione + H2O  (cytosol)
   Genes: ECE110019_RS10335

12. trypanothione:hydroperoxide oxidoreductase (TPTHOR)
   N1,N8-Bis(glutathionyl)spermidine + Hydroperoxide <=> H2O + ROH + Trypanothione disulfide  (cytosol)
   Genes: WP_001068682.1